One subsystem of Lactobacillus mucosae CRL573 (Tjmoutinho/Lactobacillus), a genome-scale metabolic model of Limosilactobacillus mucosae: 22 reactions and 19 genes.
The model file names no subsystems; reactions are grouped by the subsystem or pathway that their identifiers have in BiGG, VMH, KEGG or MetaCyc, so a group may be only a fragment of its pathway.

1. gamma-glutamyl-gamma aminobutyric acid dehydrogenase, EC 1.2.1.-
   H2O + NADP + gamma-glutamyl-gamma-butyraldehyde -> NADPH + 2 H+ + gamma-Glutamyl-GABA  (cytosol)
   Genes: 97478_._10_._peg_._2038

2. L-Arginine iminohydrolase, EC 3.5.3.6
   H2O + L-Arginine -> NH3 + Citrulline  (cytosol)
   Genes: 97478_._10_._peg_._138 or 97478_._10_._peg_._138

3. N2-Acetyl-L-ornithine:2-oxoglutarate aminotransferase, EC 2.6.1.11
   2-Oxoglutarate + N-Acetylornithine <-> L-Glutamate + 2-Acetamido-5-oxopentanoate  (cytosol)
   Genes: 97478_._10_._peg_._189 or 97478_._10_._peg_._190

4. ATP:L-glutamate 5-phosphotransferase, EC 2.7.2.11
   ATP + L-Glutamate <-> ADP + L-Glutamyl 5-phosphate  (cytosol)
   Genes: 97478_._10_._peg_._453

5. L-glutamate-5-semialdehyde:NADP+ 5-oxidoreductase (phosphorylating), EC 1.2.1.41
   NADPH + H+ + L-Glutamyl 5-phosphate -> NADP + Phosphate + L-Glutamate5-semialdehyde  (cytosol)
   Genes: 97478_._10_._peg_._452

6. L-glutamate 5-semialdehyde dehydratase (spontaneous)
   L-Glutamate5-semialdehyde -> H2O + H+ + 1-Pyrroline-5-carboxylate  (cytosol)

7. L-Proline:NADP+ 5-oxidoreductase, EC 1.5.1.2
   NADP + L-Proline <-> NADPH + 2 H+ + 1-Pyrroline-5-carboxylate  (cytosol)
   Genes: 97478_._10_._peg_._1372

8. L-Proline:NAD+ 5-oxidoreductase, EC 1.5.1.2
   NAD + L-Proline <-> NADH + 2 H+ + 1-Pyrroline-5-carboxylate  (cytosol)
   Genes: 97478_._10_._peg_._1372

9. Acetyl-CoA:L-glutamate N-acetyltransferase, EC 2.3.1.1
   Acetyl-CoA + L-Glutamate -> CoA + H+ + N-Acetyl-L-glutamate  (cytosol)
   Genes: 97478_._10_._peg_._187

10. N2-Acetyl-L-ornithine:L-glutamate N-acetyltransferase, EC 2.3.1.35
   L-Glutamate + N-Acetylornithine <-> Ornithine + N-Acetyl-L-glutamate  (cytosol)
   Genes: 97478_._10_._peg_._187

11. L-ornithine carboxy-lyase (putrescine-forming), EC 4.1.1.17
   Ornithine + H+ -> CO2 + Putrescine  (cytosol)
   Genes: 97478_._10_._peg_._2046

12. L-Arginine:4-aminobutanoate amidinotransferase, EC 2.1.4.1
   L-Arginine + GABA <-> Ornithine + 4-Guanidinobutanoate  (cytosol)
   Genes: 97478_._10_._peg_._1137

13. Carbamoyl-phosphate:L-ornithine carbamoyltransferase, EC 2.1.3.3
   Ornithine + Carbamoylphosphate -> Phosphate + H+ + Citrulline  (cytosol)
   Genes: 97478_._10_._peg_._2188 or 97478_._10_._peg_._5

14. 4-Guanidinobutanoate amidinohydrolase, EC 3.5.3.7
   H2O + 4-Guanidinobutanoate <-> Urea + GABA  (cytosol)
   Genes: 97478_._10_._peg_._2052 or 97478_._10_._peg_._2053

15. ATP:N-acetyl-L-glutamate 5-phosphotransferase, EC 2.7.2.8
   ATP + N-Acetyl-L-glutamate -> ADP + n-acetylglutamyl-phosphate  (cytosol)

16. N-acetyl-L-glutamate-5-semialdehyde:NADP+ 5-oxidoreductase (phosphrylating), EC 1.2.1.38
   NADPH + H+ + n-acetylglutamyl-phosphate -> NADP + Phosphate + 2-Acetamido-5-oxopentanoate  (cytosol)
   Genes: 97478_._10_._peg_._186

17. 4-Guanidinobutanamide amidohydrolase, EC 3.5.1.4
   H2O + 4-Guanidinobutanamide -> NH3 + 4-Guanidinobutanoate  (cytosol)
   Genes: 97478_._10_._peg_._425

18. carbamoyl-phosphate:N2-acetyl-L-ornithine carbamoyltransferase, EC 2.1.3.9
   Carbamoylphosphate + N-Acetylornithine -> Phosphate + H+ + N-Acetyl-L-citrulline  (cytosol)
   Genes: 97478_._10_._peg_._1138

19. 4-aminobutanal:NAD+ 1-oxidoreductase, EC 1.2.1.-, 1.2.1.19, 1.2.1.3
   H2O + NAD + 4-Aminobutanal -> NADH + 2 H+ + GABA  (cytosol)
   Genes: 97478_._10_._peg_._2038

20. rxn05126, EC 1.2.1.-
   H2O + NAD + gamma-glutamyl-gamma-butyraldehyde -> NADH + 2 H+ + gamma-Glutamyl-GABA  (cytosol)
   Genes: 97478_._10_._peg_._2038

21. N2-succinyl-L-arginine iminohydrolase (decarboxylating), EC 2.6.1.69, 3.5.3.23
   2 H2O + 2 H+ + N2-Succinyl-L-arginine -> CO2 + 2 NH3 + N2-Succinyl-L-ornithine  (cytosol)
   Genes: 97478_._10_._peg_._138

22. Urea-1-carboxylate amidohydrolase, EC 3.5.1.54
   H2O + 3 H+ + Allophanate -> 2 CO2 + 2 NH3  (cytosol)
   Genes: 97478_._10_._peg_._593 and 97478_._10_._peg_._594

Genes: 97478_._10_._peg_._453, 97478_._10_._peg_._187, 97478_._10_._peg_._2046, 97478_._10_._peg_._2038, 97478_._10_._peg_._138, 97478_._10_._peg_._189, 97478_._10_._peg_._190, 97478_._10_._peg_._425, 97478_._10_._peg_._2052, 97478_._10_._peg_._2053, 97478_._10_._peg_._1372, 97478_._10_._peg_._1138, 97478_._10_._peg_._1137, 97478_._10_._peg_._452, 97478_._10_._peg_._186, 97478_._10_._peg_._593, 97478_._10_._peg_._594, 97478_._10_._peg_._2188, 97478_._10_._peg_._5

Subsystem: Arginine and proline metabolism